A KEGG organism pathway
Organism: Candidatus Sulfuricurvum sp. RIFRC-1 (Prokaryotes > Bacteria > Campylobacterota > Sulfuricurvum)
The steps and any description are KEGG's general ones. This genome's genes are matched to them by orthology.

[Reaction sequence 1]
1. Pyruvate => (S)-2-Acetolactate. (S)-2-Acetolactate + CO2 <=> 2 Pyruvate (R00226, EC 2.2.1.6). Catalysed by acetolactate synthase I/II/III large subunit: B649_05305, B649_09975; acetolactate synthase I/III small subunit: B649_05310.
2. (S)-2-Acetolactate <=> 3-Hydroxy-3-methyl-2-oxobutanoic acid (R05071, EC 1.1.1.86). Catalysed by ketol-acid reductoisomerase: B649_02925.
3. 3-Hydroxy-3-methyl-2-oxobutanoic acid => (R)-2,3-Dihydroxy-3-methylbutanoate. (R)-2,3-Dihydroxy-3-methylbutanoate + NADP+ <=> 3-Hydroxy-3-methyl-2-oxobutanoic acid + NADPH + H+ (R04440, EC 1.1.1.86). Catalysed by ketol-acid reductoisomerase: B649_02925.
  Alternative to steps 2-3: (S)-2-Acetolactate => (R)-2,3-Dihydroxy-3-methylbutanoate. (R)-2,3-Dihydroxy-3-methylbutanoate + NADP+ <=> (S)-2-Acetolactate + NADPH + H+ (R04439, EC 1.1.1.86). Catalysed by ketol-acid reductoisomerase: B649_02925.
4. (R)-2,3-Dihydroxy-3-methylbutanoate => 3-Methyl-2-oxobutanoic acid. (R)-2,3-Dihydroxy-3-methylbutanoate <=> 3-Methyl-2-oxobutanoic acid + H2O (R04441, EC 4.2.1.9). Catalysed by dihydroxy-acid dehydratase: B649_11265.
5. 3-Methyl-2-oxobutanoic acid <=> L-Valine. L-Valine + 2-Oxoglutarate <=> 3-Methyl-2-oxobutanoic acid + L-Glutamate (R01214, EC 2.6.1.42). Catalysed by branched-chain amino acid aminotransferase: B649_00970.
6. New starting compound: 2-Oxobutanoate => (S)-2-Aceto-2-hydroxybutanoate. Pyruvate + 2-Oxobutanoate <=> (S)-2-Aceto-2-hydroxybutanoate + CO2 (R08648, EC 2.2.1.6). Catalysed by acetolactate synthase I/II/III large subunit: B649_05305, B649_09975; acetolactate synthase I/III small subunit: B649_05310.
7. (S)-2-Aceto-2-hydroxybutanoate <=> (R)-3-Hydroxy-3-methyl-2-oxopentanoate (R05069, EC 1.1.1.86). Catalysed by ketol-acid reductoisomerase: B649_02925.
8. (R)-3-Hydroxy-3-methyl-2-oxopentanoate => (R)-2,3-Dihydroxy-3-methylpentanoate. (R)-2,3-Dihydroxy-3-methylpentanoate + NADP+ <=> (R)-3-Hydroxy-3-methyl-2-oxopentanoate + NADPH + H+ (R05068, EC 1.1.1.86). Catalysed by ketol-acid reductoisomerase: B649_02925.
9. (R)-2,3-Dihydroxy-3-methylpentanoate => (S)-3-Methyl-2-oxopentanoic acid. (R)-2,3-Dihydroxy-3-methylpentanoate <=> (S)-3-Methyl-2-oxopentanoic acid + H2O (R05070, EC 4.2.1.9). Catalysed by dihydroxy-acid dehydratase: B649_11265.
10. (S)-3-Methyl-2-oxopentanoic acid <=> L-Isoleucine. L-Isoleucine + 2-Oxoglutarate <=> (S)-3-Methyl-2-oxopentanoic acid + L-Glutamate (R02199, EC 2.6.1.42). Catalysed by branched-chain amino acid aminotransferase: B649_00970.

[Reaction sequence 2]
1. Oxaloacetate + Acetyl-CoA => Citrate. Citrate + CoA <=> Acetyl-CoA + H2O + Oxaloacetate (R00351, EC 2.3.3.1). Catalysed by citrate synthase: B649_05995.
2. Citrate => Isocitrate. Citrate <=> cis-Aconitate + H2O (R01325, EC 4.2.1.3). Catalysed by aconitate hydratase 2 / 2-methylisocitrate dehydratase: B649_05075. Then: Isocitrate <=> cis-Aconitate + H2O (R01900, EC 4.2.1.3). Catalysed by aconitate hydratase 2 / 2-methylisocitrate dehydratase: B649_05075. Alternatively: Citrate <=> Isocitrate (R01324, EC 4.2.1.3). Catalysed by aconitate hydratase 2 / 2-methylisocitrate dehydratase: B649_05075.
3. Isocitrate => 2-Oxoglutarate. Isocitrate + NADP+ <=> Oxalosuccinate + NADPH + H+ (R01899, EC 1.1.1.42). Catalysed by isocitrate dehydrogenase: B649_06130. Then: Oxalosuccinate <=> 2-Oxoglutarate + CO2 (R00268, EC 1.1.1.42). Catalysed by isocitrate dehydrogenase: B649_06130. Alternatively: Isocitrate + NADP+ <=> 2-Oxoglutarate + CO2 + NADPH + H+ (R00267, EC 1.1.1.42). Catalysed by isocitrate dehydrogenase: B649_06130.

[Reaction sequence 3]
1. L-Glutamate => N-Acetyl-L-glutamate. Acetyl-CoA + L-Glutamate <=> CoA + N-Acetyl-L-glutamate (R00259, EC 2.3.1.1). Catalysed by amino-acid N-acetyltransferase: B649_05920; glutamate N-acetyltransferase / amino-acid N-acetyltransferase: B649_01695.
2. N-Acetyl-L-glutamate => N-Acetyl-L-glutamate 5-phosphate. ATP + N-Acetyl-L-glutamate <=> ADP + N-Acetyl-L-glutamate 5-phosphate (R02649, EC 2.7.2.8). Catalysed by acetylglutamate kinase: B649_04230.
3. N-Acetyl-L-glutamate 5-phosphate => N-Acetyl-L-glutamate 5-semialdehyde. N-Acetyl-L-glutamate 5-semialdehyde + Orthophosphate + NADP+ <=> N-Acetyl-L-glutamate 5-phosphate + NADPH + H+ (R03443, EC 1.2.1.38). Catalysed by N-acetyl-gamma-glutamyl-phosphate reductase: B649_02810.
4. N-Acetyl-L-glutamate 5-semialdehyde => N-Acetylornithine. N-Acetylornithine + 2-Oxoglutarate <=> N-Acetyl-L-glutamate 5-semialdehyde + L-Glutamate (R02283, EC 2.6.1.11). Catalysed by acetylornithine/N-succinyldiaminopimelate aminotransferase: B649_04105.
5. N-Acetylornithine => L-Ornithine. N-Acetylornithine + L-Glutamate <=> L-Ornithine + N-Acetyl-L-glutamate (R02282, EC 2.3.1.35). Catalysed by glutamate N-acetyltransferase / amino-acid N-acetyltransferase: B649_01695.

[Reaction sequence 4]
1. 3-Methyl-2-oxobutanoic acid + Acetyl-CoA => alpha-Isopropylmalate. alpha-Isopropylmalate + CoA <=> Acetyl-CoA + 3-Methyl-2-oxobutanoic acid + H2O (R01213, EC 2.3.3.13). Catalysed by 2-isopropylmalate synthase: B649_10555.
2. alpha-Isopropylmalate => (2R,3S)-3-Isopropylmalate. alpha-Isopropylmalate <=> 2-Isopropylmaleate + H2O (R03968, EC 4.2.1.33). Catalysed by 3-isopropylmalate/(R)-2-methylmalate dehydratase large subunit: B649_11445; 3-isopropylmalate/(R)-2-methylmalate dehydratase small subunit: B649_05635. Then: (2R,3S)-3-Isopropylmalate <=> 2-Isopropylmaleate + H2O (R04001, EC 4.2.1.33). Catalysed by 3-isopropylmalate/(R)-2-methylmalate dehydratase large subunit: B649_11445; 3-isopropylmalate/(R)-2-methylmalate dehydratase small subunit: B649_05635.
3. (2R,3S)-3-Isopropylmalate => 4-Methyl-2-oxopentanoate. (2R,3S)-3-Isopropylmalate + NAD+ <=> (2S)-2-Isopropyl-3-oxosuccinate + NADH + H+ (R04426, EC 1.1.1.85). Catalysed by 3-isopropylmalate dehydrogenase: B649_05630. Then: 4-Methyl-2-oxopentanoate + CO2 <=> (2S)-2-Isopropyl-3-oxosuccinate (R01652). Non-enzymatic.

[Reaction sequence 5 (genes listed for only part of it)]
1. Pyruvate => (R)-2-Methylmalate. Reaction R07399. No gene is listed for this step.
2. (R)-2-Methylmalate => 2-Methylmaleate. (R)-2-Methylmalate <=> 2-Methylmaleate + H2O (R03896, EC 4.2.1.35). Catalysed by 3-isopropylmalate/(R)-2-methylmalate dehydratase large subunit: B649_11445; 3-isopropylmalate/(R)-2-methylmalate dehydratase small subunit: B649_05635.
3. 2-Methylmaleate => D-erythro-3-Methylmalate. 2-Methylmaleate + H2O <=> D-erythro-3-Methylmalate (R03898, EC 4.2.1.35). Catalysed by 3-isopropylmalate/(R)-2-methylmalate dehydratase large subunit: B649_11445; 3-isopropylmalate/(R)-2-methylmalate dehydratase small subunit: B649_05635.
4. D-erythro-3-Methylmalate => 2-Oxobutanoate. 2-Oxobutanoate + CO2 + NADH + H+ <=> D-erythro-3-Methylmalate + NAD+ (R00994, EC 1.1.1.85). Catalysed by 3-isopropylmalate dehydrogenase: B649_05630.

[Further reactions]
  L-Aspartate => 4-Phospho-L-aspartate. ATP + L-Aspartate <=> ADP + 4-Phospho-L-aspartate (R00480, EC 2.7.2.4). Catalysed by aspartate kinase: B649_03015.
  4-Phospho-L-aspartate => L-Aspartate 4-semialdehyde. L-Aspartate 4-semialdehyde + Orthophosphate + NADP+ <=> 4-Phospho-L-aspartate + NADPH + H+ (R02291, EC 1.2.1.11). Catalysed by aspartate-semialdehyde dehydrogenase: B649_09850.
  Links 2-Oxoglutarate + L-Phenylalanine and L-Glutamate + Phenylpyruvate. L-Phenylalanine + 2-Oxoglutarate <=> Phenylpyruvate + L-Glutamate (R00694, EC 2.6.1.1). Catalysed by aspartate aminotransferase: B649_05330.
  Links 2-Oxoglutarate + L-Tyrosine and L-Glutamate + 3-(4-Hydroxyphenyl)pyruvate. L-Tyrosine + 2-Oxoglutarate <=> 3-(4-Hydroxyphenyl)pyruvate + L-Glutamate (R00734, EC 2.6.1.1). Catalysed by aspartate aminotransferase: B649_05330.
  2-Oxoglutarate => Succinyl-CoA. 2 Reduced ferredoxin + Succinyl-CoA + CO2 + 2 H+ <=> 2 Oxidized ferredoxin + 2-Oxoglutarate + CoA (R01197, EC 1.2.7.11, 1.2.7.3). Catalysed by 2-oxoglutarate/2-oxoacid ferredoxin oxidoreductase subunit alpha: B649_04325, B649_06095; 2-oxoglutarate/2-oxoacid ferredoxin oxidoreductase subunit beta: B649_04330, B649_06090; 2-oxoglutarate ferredoxin oxidoreductase subunit delta: B649_06100; 2-oxoglutarate ferredoxin oxidoreductase subunit gamma: B649_06085.
  Pyruvate => Acetyl-CoA. 2 Reduced ferredoxin + Acetyl-CoA + CO2 + 2 H+ <=> 2 Oxidized ferredoxin + Pyruvate + CoA (R01196, EC 1.2.7.1, 1.2.7.11). Catalysed by pyruvate ferredoxin oxidoreductase alpha subunit: B649_11045; pyruvate ferredoxin oxidoreductase beta subunit: B649_11040; pyruvate ferredoxin oxidoreductase delta subunit: B649_11050; pyruvate ferredoxin oxidoreductase gamma subunit: B649_11055; 2-oxoglutarate/2-oxoacid ferredoxin oxidoreductase subunit alpha: B649_04325, B649_06095; 2-oxoglutarate/2-oxoacid ferredoxin oxidoreductase subunit beta: B649_04330, B649_06090; pyruvate-ferredoxin/flavodoxin oxidoreductase: B649_05415.
  Pyruvate => Acetyl-CoA. Pyruvate + CoA + Oxidized flavodoxin <=> Acetyl-CoA + CO2 + Reduced flavodoxin (R10866, EC 1.2.8.1). Catalysed by pyruvate-ferredoxin/flavodoxin oxidoreductase: B649_05415; pyruvate synthase (flavodoxin) subunit A: B649_11045; pyruvate synthase (flavodoxin) subunit B: B649_11040; pyruvate synthase (flavodoxin) subunit C: B649_11055; pyruvate synthase (flavodoxin) subunit D: B649_11050.
  2-Oxobutanoate => Propanoyl-CoA. 2 Oxidized ferredoxin + 2-Oxobutanoate + CoA <=> 2 Reduced ferredoxin + Propanoyl-CoA + CO2 + 2 H+ (R01199, EC 1.2.7.1). Catalysed by pyruvate ferredoxin oxidoreductase alpha subunit: B649_11045; pyruvate ferredoxin oxidoreductase beta subunit: B649_11040; pyruvate ferredoxin oxidoreductase delta subunit: B649_11050; pyruvate ferredoxin oxidoreductase gamma subunit: B649_11055.
  2-Oxobutanoate <=> (S)-2-Aminobutanoate. (S)-2-Aminobutanoate + 2-Oxoglutarate <=> 2-Oxobutanoate + L-Glutamate (R10991, EC 2.6.1.42). Catalysed by branched-chain amino acid aminotransferase: B649_00970.
  Oxaloacetate <=> L-Aspartate. L-Aspartate + 2-Oxoglutarate <=> Oxaloacetate + L-Glutamate (R00355, EC 2.6.1.1). Catalysed by aspartate aminotransferase: B649_05330.
  alpha-Isopropylmalate => (2R,3S)-3-Isopropylmalate. (2R,3S)-3-Isopropylmalate <=> alpha-Isopropylmalate (R10170, EC 4.2.1.33). Catalysed by 3-isopropylmalate/(R)-2-methylmalate dehydratase large subunit: B649_11445; 3-isopropylmalate/(R)-2-methylmalate dehydratase small subunit: B649_05635.
  (2R,3S)-3-Isopropylmalate => 4-Methyl-2-oxopentanoate. (2R,3S)-3-Isopropylmalate + NAD+ <=> 4-Methyl-2-oxopentanoate + CO2 + NADH + H+ (R10052, EC 1.1.1.85). Catalysed by 3-isopropylmalate dehydrogenase: B649_05630.
  4-Methyl-2-oxopentanoate <=> L-Leucine. L-Leucine + 2-Oxoglutarate <=> 4-Methyl-2-oxopentanoate + L-Glutamate (R01090, EC 2.6.1.42). Catalysed by branched-chain amino acid aminotransferase: B649_00970.
  2-(2'-Methylthio)ethylmalic acid <=> 3-(2'-Methylthio)ethylmalic acid (R08620, EC 4.2.1.170). Catalysed by 3-isopropylmalate/(R)-2-methylmalate dehydratase large subunit: B649_11445.
  Links 2-Oxo-5-methylthiopentanoic acid and Homomethionine. 2-Oxo-5-methylthiopentanoic acid + L-Amino acid <=> Homomethionine + 2-Oxo acid (R08622, EC 2.6.1.-). Catalysed by branched-chain amino acid aminotransferase: B649_00970.
  2-(3'-Methylthio)propylmalic acid <=> 3-(3'-Methylthio)propylmalic acid (R08624, EC 4.2.1.170). Catalysed by 3-isopropylmalate/(R)-2-methylmalate dehydratase large subunit: B649_11445.
  Links 2-Oxo-6-methylthiohexanoic acid and Dihomomethionine. 2-Oxo-6-methylthiohexanoic acid + L-Amino acid <=> Dihomomethionine + 2-Oxo acid (R08626, EC 2.6.1.-). Catalysed by branched-chain amino acid aminotransferase: B649_00970.
  2-(4'-Methylthio)butylmalic acid <=> 3-(4'-Methylthio)butylmalic acid (R08628, EC 4.2.1.170). Catalysed by 3-isopropylmalate/(R)-2-methylmalate dehydratase large subunit: B649_11445.
  2-(5'-Methylthio)pentylmalic acid <=> 3-(5'-Methylthio)pentylmalic acid (R08634, EC 4.2.1.170). Catalysed by 3-isopropylmalate/(R)-2-methylmalate dehydratase large subunit: B649_11445.
  2-(6'-Methylthio)hexylmalic acid <=> 3-(6'-Methylthio)hexylmalic acid (R08641, EC 4.2.1.170). Catalysed by 3-isopropylmalate/(R)-2-methylmalate dehydratase large subunit: B649_11445.
  2-(7'-Methylthio)heptylmalic acid <=> 3-(7'-Methylthio)heptylmalic acid (R08645, EC 4.2.1.170). Catalysed by 3-isopropylmalate/(R)-2-methylmalate dehydratase large subunit: B649_11445.

This pathway is 2-Oxocarboxylic acid metabolism - Candidatus Sulfuricurvum sp. RIFRC-1.
KEGG pathway sulr01210
Class: Pathway map

2-Oxocarboxylic acids, also called 2-oxo acids and alpha-keto acids, are the most elementary set of metabolites that includes pyruvate (2-oxopropanoate), 2-oxobutanoate, oxaloacetate (2-oxosuccinate) and 2-oxoglutarate. This diagram illustrates the architecture of chain extension and modification reaction modules for 2-oxocarboxylic acids. The chain extension module RM001 is a tricarboxylic pathway where acetyl-CoA derived carbon is used to extend the chain length by one. The chain modification modules RM002 (including RM032) and RM033, together with a reductive amination step (RC00006 or RC00036), generate basic and branched-chain amino acids, respectively. The modification module RM030 is used in the biosynthesis of glucosinolates, a class of plant secondary metabolites, for conversion to oxime followed by addition of thio-glucose moiety. Furthermore, the chain extension from 2-oxoadipate to 2-oxosuberate is followed by coenzyme B biosynthesis in methonogenic archaea.

[Modules complete in this genome]
  Valine/isoleucine biosynthesis, pyruvate => valine / 2-oxobutanoate => isoleucine (M00019)
  Ornithine biosynthesis, glutamate => ornithine (M00028)
  Citrate cycle, first carbon oxidation, oxaloacetate => 2-oxoglutarate (M00010)
  Citrate cycle, second carbon oxidation, 2-oxoglutarate => oxaloacetate (M00011)
  Leucine biosynthesis, 2-oxoisovalerate => 2-oxoisocaproate (M00432)
  Pyruvate oxidation, pyruvate => acetyl-CoA (M00307)

[Related pathways]
  Citrate cycle (TCA cycle); Arginine biosynthesis; Alanine, aspartate and glutamate metabolism; Glycine, serine and threonine metabolism; Cysteine and methionine metabolism; Valine, leucine and isoleucine biosynthesis; Lysine biosynthesis; Pyruvate metabolism; Propanoate metabolism; Methane metabolism
